Cardiolipin Biosynthesis CL(18:1(9Z)/22:5(7Z,10Z,13Z,16Z,19Z)/22:5(7Z,10Z,13Z,16Z,19Z)/22:5(7Z,10Z,13Z,16Z,19Z)) (SMP0071126, PW072142)

Organism: Mus musculus
Category: Metabolic

Description
Cardiolipin (CL) is an important component of the inner mitochondrial membrane where it constitutes about 20% of the total lipid composition. It is essential for the optimal function of numerous enzymes that are involved in mitochondrial energy metabolism (Wikipedia). Cardiolipin biosynthesis occurs mainly in the mitochondria, but there also exists an alternative synthesis route for CDP-diacylglycerol that takes place in the endoplasmic reticulum. This second route may supplement this pathway. All membrane-localized enzymes are coloured dark green in the image. First, dihydroxyacetone phosphate (or glycerone phosphate) from glycolysis is used by the cytosolic enzyme glycerol-3-phosphate dehydrogenase [NAD(+)] to synthesize sn-glycerol 3-phosphate. Second, the mitochondrial outer membrane enzyme glycerol-3-phosphate acyltransferase esterifies an acyl-group to the sn-1 position of sn-glycerol 3-phosphate to form 1-acyl-sn-glycerol 3-phosphate (lysophosphatidic acid or LPA). Third, the enzyme 1-acyl-sn-glycerol-3-phosphate acyltransferase converts LPA into phosphatidic acid (PA or 1,2-diacyl-sn-glycerol 3-phosphate) by esterifying an acyl-group to the sn-2 position of the glycerol backbone. PA is then transferred to the inner mitochondrial membrane to continue cardiolipin synthesis. Fourth, magnesium-dependent phosphatidate cytidylyltransferase catalyzes the conversion of PA into CDP-diacylglycerol. Fifth, CDP-diacylglycerol--glycerol-3-phosphate 3-phosphatidyltransferase synthesizes phosphatidylglycerophosphate (PGP). Sixth, phosphatidylglycerophosphatase and protein-tyrosine phosphatase dephosphorylates PGP to form phosphatidylglycerol (PG). Last, cardiolipin synthase catalyzes the synthesis of cardiolipin by transferring a phosphatidyl group from a second CDP-diacylglycerol to PG. It requires a divalent metal cation cofactor.

Reactions and transport
1. NADH + Dihydroxyacetone phosphate + Hydrogen Ion => NAD + Glycerol 3-phosphate; catalysed by Glycerol-3-phosphate dehydrogenase [NAD(+)], cytoplasmic (Gpd1)
2. Oleoyl-CoA + Glycerol 3-phosphate => Coenzyme A + LPA(18:1(9Z)/0:0); catalysed by Glycerol-3-phosphate acyltransferase 1, mitochondrial (Gpam)
3. Clupanodonoyl-CoA + LPA(18:1(9Z)/0:0) => Coenzyme A + PA(18:1(9Z)/22:5(7Z,10Z,13Z,16Z,19Z)); catalysed by 1-acyl-sn-glycerol-3-phosphate acyltransferase epsilon (Agpat5)
4. Transport: PA(18:1(9Z)/22:5(7Z,10Z,13Z,16Z,19Z)) [Mitochondrial Outer Membrane] => PA(18:1(9Z)/22:5(7Z,10Z,13Z,16Z,19Z)) [Mitochondrial Inner Membrane]
5. Cytidine triphosphate + PA(18:1(9Z)/22:5(7Z,10Z,13Z,16Z,19Z)) => CDP-DG(18:1(9Z)/22:5(7Z,10Z,13Z,16Z,19Z)) + Pyrophosphate; catalysed by Phosphatidate cytidylyltransferase 2 (Cds2); EC 2.7.7.41
6. CDP-DG(18:1(9Z)/22:5(7Z,10Z,13Z,16Z,19Z)) + Glycerol 3-phosphate => Cytidine monophosphate + PGP(18:1(9Z)/22:5(7Z,10Z,13Z,16Z,19Z)); catalysed by CDP-diacylglycerol--glycerol-3-phosphate 3-phosphatidyltransferase, mitochondrial (Pgs1); EC 2.7.8.5
7. Water + PGP(18:1(9Z)/22:5(7Z,10Z,13Z,16Z,19Z)) => PG(18:1(9Z)/22:5(7Z,10Z,13Z,16Z,19Z)) + Phosphate; catalysed by Phosphatidylglycerophosphatase and protein-tyrosine phosphatase 1 (Ptpmt1)
8. PG(18:1(9Z)/22:5(7Z,10Z,13Z,16Z,19Z)) + CDP-DG(22:5(7Z,10Z,13Z,16Z,19Z)/22:5(7Z,10Z,13Z,16Z,19Z)) => Cytidine monophosphate + CL(18:1(9Z)/22:5(7Z,10Z,13Z,16Z,19Z)/22:5(7Z,10Z,13Z,16Z,19Z)/22:5(7Z,10Z,13Z,16Z,19Z)); catalysed by Cardiolipin synthase (CMP-forming) (Crls1)

Linked pathways
Glycolysis via Dihydroxyacetone phosphate

Proteins
Glycerol-3-phosphate acyltransferase 1, mitochondrial (Gpam, Q61586); Phosphatidylglycerophosphatase and protein-tyrosine phosphatase 1 (Ptpmt1, Q66GT5); CDP-diacylglycerol--glycerol-3-phosphate 3-phosphatidyltransferase, mitochondrial (Pgs1, Q8BHF7); Phosphatidate cytidylyltransferase 2 (Cds2, Q99L43); 1-acyl-sn-glycerol-3-phosphate acyltransferase epsilon (Agpat5, Q9D1E8); Cardiolipin synthase (CMP-forming) (Crls1, Q80ZM8); Glycerol-3-phosphate dehydrogenase [NAD(+)], cytoplasmic (Gpd1, P13707)

Metabolites
CDP-DG(18:1(9Z)/22:5(7Z,10Z,13Z,16Z,19Z)); CDP-DG(22:5(7Z,10Z,13Z,16Z,19Z)/22:5(7Z,10Z,13Z,16Z,19Z)); CL(18:1(9Z)/22:5(7Z,10Z,13Z,16Z,19Z)/22:5(7Z,10Z,13Z,16Z,19Z)/22:5(7Z,10Z,13Z,16Z,19Z)); Clupanodonoyl-CoA; Coenzyme A; Cytidine monophosphate; Cytidine triphosphate; Dihydroxyacetone phosphate; Glycerol 3-phosphate; Hydrogen Ion; LPA(18:1(9Z)/0:0); NAD; NADH; Oleoyl-CoA; PA(18:1(9Z)/22:5(7Z,10Z,13Z,16Z,19Z)); PG(18:1(9Z)/22:5(7Z,10Z,13Z,16Z,19Z)); PGP(18:1(9Z)/22:5(7Z,10Z,13Z,16Z,19Z)); Phosphate; Pyrophosphate; Water